De Novo Triacylglycerol Biosynthesis TG(18:3(9Z,12Z,15Z)/20:0/20:4(8Z,11Z,14Z,17Z)) (SMP0075864, PW076880)

Organism: Bos taurus
Category: Metabolic

Summary
A triglyceride (TG, triacylglycerol, TAG, or triacylglyceride) is an ester derived from glycerol and three fatty acids. Triglycerides are the main constituents of body fat in humans and other animals, as well as vegetable fat. They are also present in the blood to enable the bidirectional transference of adipose fat and blood glucose from the liver, and are a major component of human skin oils (Wikipedia). De novo biosynthesis of triglycerides is also known as the phosphatidic acid pathway, and it is mainly associated with the liver and adipose tissue. All membrane-localized enzymes are coloured dark green in the image. First, dihydroxyacetone phosphate (or glycerone phosphate) from glycolysis is used by the cytosolic enzyme glycerol-3-phosphate dehydrogenase [NAD(+)] to synthesize sn-glycerol 3-phosphate. Second, the mitochondrial outer membrane enzyme glycerol-3-phosphate acyltransferase esterifies an acyl-group to the sn-1 position of sn-glycerol 3-phosphate to form 1-acyl-sn-glycerol 3-phosphate (lysophosphatidic acid or LPA). The next three steps are localized to the endoplasmic reticulum membrane. The enzyme 1-acyl-sn-glycerol-3-phosphate acyltransferase converts LPA into phosphatidic acid (1,2-diacyl-sn-glycerol 3-phosphate) by esterifying an acyl-group to the sn-2 position of the glycerol backbone. Next, magnesium-dependent phosphatidate phosphatase catalyzes the conversion of phosphatidic acid into diacylglycerol. Last, the enzyme diacylglycerol O-acyltransferase synthesizes triacylglycerol from diacylglycerol and a fatty acyl-CoA.

Reactions
1. NADH + Dihydroxyacetone phosphate + Hydrogen Ion => NAD + Glycerol 3-phosphate; enzyme: Glycerol-3-phosphate dehydrogenase [NAD(+)], cytoplasmic (GPD1)
2. alpha-Linolenoyl-CoA + Glycerol 3-phosphate => Coenzyme A + LPA(18:3(9Z,12Z,15Z)/0:0); enzyme: Dihydroxyacetone phosphate acyltransferase (GNPAT)
3. Transport: LPA(18:3(9Z,12Z,15Z)/0:0) [Mitochondrial Outer Membrane] => LPA(18:3(9Z,12Z,15Z)/0:0) [Endoplasmic Reticulum Membrane]
4. Eicosanoyl-CoA + LPA(18:3(9Z,12Z,15Z)/0:0) => Coenzyme A + PA(18:3(9Z,12Z,15Z)/20:0); enzyme: 1-acyl-sn-glycerol-3-phosphate acyltransferase alpha (AGPAT1)
5. Water + PA(18:3(9Z,12Z,15Z)/20:0) => DG(18:3(9Z,12Z,15Z)/20:0/0:0) + Phosphate; enzyme: Lipin 1 (LPIN1)
6. DG(18:3(9Z,12Z,15Z)/20:0/0:0) + Eicosatetraenoyl-CoA => Coenzyme A + TG(18:3(9Z,12Z,15Z)/20:0/20:4(8Z,11Z,14Z,17Z)); enzyme: Diacylglycerol O-acyltransferase 1 (DGAT1)

Linked pathways
Glycolysis via Dihydroxyacetone phosphate

Proteins
Glycerol-3-phosphate dehydrogenase [NAD(+)], cytoplasmic (GPD1, Q5EA88); Dihydroxyacetone phosphate acyltransferase (GNPAT, A4IF87); Lipin 1 (LPIN1, E1BPE8); Diacylglycerol O-acyltransferase 1 (DGAT1, Q8MK44); 1-acyl-sn-glycerol-3-phosphate acyltransferase alpha (AGPAT1, Q95JH2)

Metabolites
Coenzyme A; DG(18:3(9Z,12Z,15Z)/20:0/0:0); Dihydroxyacetone phosphate; Eicosanoyl-CoA; Eicosatetraenoyl-CoA; Glycerol 3-phosphate; Hydrogen Ion; LPA(18:3(9Z,12Z,15Z)/0:0); NAD; NADH; PA(18:3(9Z,12Z,15Z)/20:0); Phosphate; TG(18:3(9Z,12Z,15Z)/20:0/20:4(8Z,11Z,14Z,17Z)); Water; alpha-Linolenoyl-CoA